One subsystem of Path2Models BMID000000141134, a genome-scale metabolic model of Clostridium cellulovorans (strain ATCC 35296 / DSM 3052 / OCM 3 / 743B): 21 reactions and 43 genes.
The model assigns no subsystems; reactions are grouped by the KEGG pathway of their KEGG reaction, so a group may be only a fragment of its pathway. Arrows are two-way because the pipeline did not curate directions.

1. 5-phosphoribosylamine:diphosphate phospho-alpha-D-ribosyltransferase (glutamate-amidating), EC 2.4.2.14
   H2O + L-glutamine zwitterion + 5-phosphoribosyl diphosphate ⇌ diphosphate(3-) + 5-phosphonato-D-ribosylaminium(1-) + L-glutamate  (intracellular)
   Genes: Clocel_1613 or MetaCyc_GIXD_1672_MONOMER
   KEGG R01072

2. hydrogen-carbonate:L-glutamine amido-ligase (ADP-forming, carbamate-phosphorylating), EC 6.3.5.5
   H2O + 2 ATP + L-glutamine zwitterion + bicarbonate ⇌ 2 H(+) + carbamoyl phosphate(2-) + 2 ADP + L-glutamate + phosphate  (intracellular)
   Genes: Clocel_1562 or Clocel_1563 or Clocel_1964 or MetaCyc_GIXD_1621_MONOMER or MetaCyc_GIXD_1622_MONOMER or MetaCyc_GIXD_4149_MONOMER or MetaCyc_GIXD_4150_MONOMER
   KEGG R00575

3. carbamoyl-phosphate:L-aspartate carbamoyltransferase, EC 2.1.3.2
   H(+) + N-carbamoyl-L-aspartate(2-) + phosphate ⇌ carbamoyl phosphate(2-) + L-aspartate(1-)  (intracellular)
   Genes: Clocel_1553 or MetaCyc_GIXD_1612_MONOMER
   KEGG R01397

4. IMP:L-aspartate ligase (GDP-forming), EC 6.3.4.4
   H(+) + IMP(2-) + L-aspartate(1-) + GTP ⇌ 2 H(+) + GDP(2-) + N(6)-(1,2-dicarboxylatoethyl)-AMP(4-) + phosphate  (intracellular)
   Genes: Clocel_4354 or MetaCyc_GIXD_4467_MONOMER
   KEGG R01135

5. N6-(1,2-dicarboxyethyl)AMP AMP-lyase (fumarate-forming), EC 4.3.2.2
   AMP + fumarate(2-) ⇌ N(6)-(1,2-dicarboxylatoethyl)-AMP(4-)  (intracellular)
   Genes: Clocel_2056 or MetaCyc_GIXD_2121_MONOMER
   KEGG R01083

6. L-aspartate:L-glutamine amido-ligase (AMP-forming), EC 6.3.5.4
   H2O + ATP + L-glutamine zwitterion + L-aspartate(1-) ⇌ H(+) + diphosphate(3-) + AMP + L-asparagine zwitterion + L-glutamate  (intracellular)
   Genes: Clocel_0086 or Clocel_3893 or Clocel_1865 or Clocel_2664 or Clocel_2971 or MetaCyc_GIXD_111_MONOMER or MetaCyc_GIXD_3999_MONOMER
   KEGG R00578

7. L-Asparagine amidohydrolase, EC 3.5.1.1, 3.5.1.38, 3.5.5.4
   NH4(+) + L-aspartate(1-) ⇌ L-asparagine zwitterion + H2O  (intracellular)
   Genes: Clocel_1865 or Clocel_0086 or Clocel_3893 or MetaCyc_GIXD_457_MONOMER or MetaCyc_GIXD_458_MONOMER or MetaCyc_GIXD_1925_MONOMER
   KEGG R00485

8. L-aspartate:ammonia ligase (AMP-forming), EC 6.3.1.1, 6.3.5.4
   H(+) + diphosphate(3-) + AMP + L-asparagine zwitterion ⇌ NH4(+) + ATP + L-aspartate(1-)  (intracellular)
   Genes: Clocel_0086 or Clocel_1865 or Clocel_3893 or MetaCyc_GIXD_111_MONOMER or MetaCyc_GIXD_3999_MONOMER
   KEGG R00483

9. L-Aspartic acid:oxygen oxidoreductase (deaminating), EC 1.4.3.15, 1.4.3.16, 1.4.3.2
   H2O + dioxygen + L-aspartate(1-) ⇌ NH4(+) + hydrogen peroxide + oxaloacetate  (intracellular)
   Genes: Clocel_2165
   KEGG R00357

10. L-Glutamate:NADP+ oxidoreductase (deaminating), EC 1.4.1.13, 1.4.1.2, 1.4.1.3, 1.4.1.4
   H2O + NADP(+) + L-glutamate ⇌ H(+) + NH4(+) + 2-oxoglutarate + NADPH  (intracellular)
   Genes: Clocel_1284 or Clocel_1948 or Clocel_2059 or Clocel_2664 or Clocel_2971 or Clocel_3812 or MetaCyc_GIXD_2731_MONOMER or MetaCyc_GIXD_3053_MONOMER
   KEGG R00248

11. L-Aspartate:2-oxoglutarate aminotransferase, EC 2.6.1.1
   oxaloacetate + L-glutamate ⇌ 2-oxoglutarate + L-aspartate(1-)  (intracellular)
   Genes: Clocel_1948 or Clocel_2059 or Clocel_3812
   KEGG R00355

12. L-Glutamate:NADP+ oxidoreductase (transaminating), EC 1.4.1.13
   H(+) + 2-oxoglutarate + L-glutamine zwitterion + NADPH ⇌ NADP(+) + 2 L-glutamate  (intracellular)
   Genes: Clocel_2664 or Clocel_2971 or Clocel_1284 or Clocel_1948 or Clocel_2059 or Clocel_3812 or Clocel_0086 or Clocel_3893 or MetaCyc_GIXD_2731_MONOMER or MetaCyc_GIXD_3053_MONOMER
   KEGG R00114

13. L-glutamate:NAD+ oxidoreductase (transaminating), EC 1.4.1.14
   H(+) + NADH(2-) + 2-oxoglutarate + L-glutamine zwitterion ⇌ NAD(+) + 2 L-glutamate  (intracellular)
   Genes: Clocel_2664 or Clocel_2971 or Clocel_1284 or Clocel_1948 or Clocel_2059 or Clocel_3812 or Clocel_0086 or Clocel_3893 or MetaCyc_GIXD_2731_MONOMER or MetaCyc_GIXD_3053_MONOMER
   KEGG R00093

14. L-Glutamate:ammonia ligase (ADP-forming), EC 6.3.1.2
   H(+) + L-glutamine zwitterion + ADP + phosphate ⇌ NH4(+) + ATP + L-glutamate  (intracellular)
   Genes: Clocel_3873 or MetaCyc_GIXD_3979_MONOMER
   KEGG R00253

15. L-glutamine:D-fructose-6-phosphate isomerase (deaminating), EC 2.6.1.16
   L-glutamine zwitterion + beta-D-fructofuranose 6-phosphate(2-) ⇌ 2-ammonio-2-deoxy-D-glucopyranose 6-phosphate(1-) + L-glutamate  (intracellular)
   Genes: Clocel_2403 or Clocel_2732 or MetaCyc_GIXD_2469_MONOMER or MetaCyc_GIXD_3756_MONOMER
   KEGG R00768

16. L-glutamate:NAD+ oxidoreductase (deaminating), EC 1.4.1.2, 1.4.1.3, 1.4.1.4
   H2O + NAD(+) + L-glutamate ⇌ H(+) + NADH(2-) + NH4(+) + 2-oxoglutarate  (intracellular)
   Genes: Clocel_1284 or Clocel_1948 or Clocel_2059 or Clocel_2664 or Clocel_2971 or Clocel_3812
   KEGG R00243

17. L-Alanine:2-oxoglutarate aminotransferase, EC 2.6.1.2
   pyruvate + L-glutamate ⇌ 2-oxoglutarate + L-alanine zwitterion  (intracellular)
   Genes: Clocel_1948 or Clocel_2059 or Clocel_3812
   KEGG R00258

18. L-Glutamine amidohydrolase, EC 1.4.1.13, 1.4.7.1, 3.5.1.2, 3.5.1.38, 4.3.3.6, 6.3.5.4, 6.3.5.5
   H2O + L-glutamine zwitterion ⇌ NH4(+) + L-glutamate  (intracellular)
   Genes: Clocel_3873 or MetaCyc_GIXD_1621_MONOMER or MetaCyc_GIXD_1622_MONOMER or MetaCyc_GIXD_1925_MONOMER or MetaCyc_GIXD_2731_MONOMER or MetaCyc_GIXD_3053_MONOMER or MetaCyc_GIXD_4149_MONOMER or MetaCyc_GIXD_4150_MONOMER or MetaCyc_GIXD_111_MONOMER or MetaCyc_GIXD_2732_MONOMER or MetaCyc_GIXD_3999_MONOMER
   KEGG R00256

19. Carbon-dioxide:ammonia ligase (ADP-forming,carbamate-phosphorylating), EC 6.3.4.16
   3 H(+) + carbamoyl phosphate(2-) + 2 ADP + phosphate ⇌ CO(2) + NH4(+) + H2O + 2 ATP  (intracellular)
   Genes: MetaCyc_GIXD_1621_MONOMER or MetaCyc_GIXD_1622_MONOMER or MetaCyc_GIXD_4149_MONOMER or MetaCyc_GIXD_4150_MONOMER
   KEGG R00149

20. L-Citrulline:L-aspartate ligase (AMP-forming), EC 6.3.4.5
   H(+) + diphosphate(3-) + AMP + (N(omega)-L-arginino)succinate(1-) ⇌ L-citrulline zwitterion + ATP + L-aspartate(1-)  (intracellular)
   Genes: Clocel_1311 or MetaCyc_GIXD_1349_MONOMER
   KEGG R01954

21. 2-(Nomega-L-arginino)succinate arginine-lyase (fumarate-forming), EC 4.3.2.1
   L-argininium(1+) + fumarate(2-) ⇌ (N(omega)-L-arginino)succinate(1-)  (intracellular)
   Genes: Clocel_1312 or MetaCyc_GIXD_1350_MONOMER
   KEGG R01086

Genes: Clocel_1613, MetaCyc_GIXD_1672_MONOMER, Clocel_2056, MetaCyc_GIXD_2121_MONOMER, Clocel_4354, MetaCyc_GIXD_4467_MONOMER, Clocel_1562, Clocel_1563, Clocel_1964, MetaCyc_GIXD_1621_MONOMER, MetaCyc_GIXD_1622_MONOMER, MetaCyc_GIXD_4149_MONOMER, MetaCyc_GIXD_4150_MONOMER, Clocel_1553, MetaCyc_GIXD_1612_MONOMER, Clocel_0086, Clocel_3893, Clocel_1865, Clocel_2664, Clocel_2971, MetaCyc_GIXD_111_MONOMER, MetaCyc_GIXD_3999_MONOMER, MetaCyc_GIXD_457_MONOMER, MetaCyc_GIXD_458_MONOMER, MetaCyc_GIXD_1925_MONOMER, Clocel_2165, Clocel_1948, Clocel_2059, Clocel_3812, Clocel_1311, MetaCyc_GIXD_1349_MONOMER, Clocel_1312, MetaCyc_GIXD_1350_MONOMER, Clocel_1284, MetaCyc_GIXD_2731_MONOMER, MetaCyc_GIXD_3053_MONOMER, Clocel_3873, MetaCyc_GIXD_3979_MONOMER, Clocel_2403, Clocel_2732, MetaCyc_GIXD_2469_MONOMER, MetaCyc_GIXD_3756_MONOMER, MetaCyc_GIXD_2732_MONOMER

Subsystem: Alanine, aspartate and glutamate metabolism